Cardiolipin Biosynthesis CL(18:1(11Z)/22:6(4Z,7Z,10Z,13Z,16Z,19Z)/18:1(9Z)/18:2(9Z,12Z)) (SMP0079056, PW080072)

Organism: Bos taurus
Category: Metabolite Pathway / Metabolic
Propagated by homology from SMP0028858

Description:
Cardiolipin (CL) is an important component of the inner mitochondrial membrane where it constitutes about 20% of the total lipid composition. It is essential for the optimal function of numerous enzymes that are involved in mitochondrial energy metabolism. (Wikipedia) Cardiolipin biosynthesis occurs mainly in the mitochondria, but there also exists an alternative synthesis route for CDP-diacylglycerol that takes place in the endoplasmic reticulum. This second route may supplement this pathway. All membrane-localized enzymes are coloured dark green in the image. First, dihydroxyacetone phosphate (or glycerone phosphate) from glycolysis is used by the cytosolic enzyme glycerol-3-phosphate dehydrogenase [NAD(+)] to synthesize sn-glycerol 3-phosphate. Second, the mitochondrial outer membrane enzyme glycerol-3-phosphate acyltransferase esterifies an acyl-group to the sn-1 position of sn-glycerol 3-phosphate to form 1-acyl-sn-glycerol 3-phosphate (lysophosphatidic acid or LPA). Third, the enzyme 1-acyl-sn-glycerol-3-phosphate acyltransferase converts LPA into phosphatidic acid (PA or 1,2-diacyl-sn-glycerol 3-phosphate) by esterifying an acyl-group to the sn-2 position of the glycerol backbone. PA is then transferred to the inner mitochondrial membrane to continue cardiolipin synthesis. Fourth, magnesium-dependent phosphatidate cytidylyltransferase catalyzes the conversion of PA into CDP-diacylglycerol. Fifth, CDP-diacylglycerol--glycerol-3-phosphate 3-phosphatidyltransferase synthesizes phosphatidylglycerophosphate (PGP). Sixth, phosphatidylglycerophosphatase and protein-tyrosine phosphatase dephosphorylates PGP to form phosphatidylglycerol (PG). Last, cardiolipin synthase catalyzes the synthesis of cardiolipin by transferring a phosphatidyl group from a second CDP-diacylglycerol to PG. It requires a divalent metal cation cofactor.

Proteins:
Glycerol-3-phosphate dehydrogenase [NAD(+)], cytoplasmic (GPD1, Q5EA88); Phosphatidate cytidylyltransferase 2 (CDS2, A0JNC1); Dihydroxyacetone phosphate acyltransferase (GNPAT, A4IF87); CDP-diacylglycerol--glycerol-3-phosphate 3-phosphatidyltransferase, mitochondrial (PGS1, Q2KJ28); CRLS1 protein (CRLS1, A5PJS7); Protein tyrosine phosphatase, mitochondrial 1 (PTPMT1, Q2NKZ7); 1-acyl-sn-glycerol-3-phosphate acyltransferase delta (AGPAT4, Q5E9R2)

Metabolites:
CDP-DG(18:1(11Z)/22:6(4Z,7Z,10Z,13Z,16Z,19Z)); CDP-DG(18:1(9Z)/18:2(9Z,12Z)); CL(18:1(11Z)/22:6(4Z,7Z,10Z,13Z,16Z,19Z)/18:1(9Z)/18:2(9Z,12Z)); Coenzyme A; Cytidine monophosphate; Cytidine triphosphate; Dihydroxyacetone phosphate; Docosahexaenoyl-CoA; Glycerol 3-phosphate; Hydrogen Ion; LPA(18:1(11Z)/0:0); NAD; NADH; PA(18:1(11Z)/22:6(4Z,7Z,10Z,13Z,16Z,19Z)); PG(18:1(11Z)/22:6(4Z,7Z,10Z,13Z,16Z,19Z)); PGP(18:1(11Z)/22:6(4Z,7Z,10Z,13Z,16Z,19Z)); Phosphate; Pyrophosphate; Water; cis-Vaccenoyl-CoA

Reactions:
1. NADH + Dihydroxyacetone phosphate + Hydrogen Ion => NAD + Glycerol 3-phosphate; enzyme: Glycerol-3-phosphate dehydrogenase [NAD(+)], cytoplasmic (GPD1)
2. Glycerol 3-phosphate + cis-Vaccenoyl-CoA => Coenzyme A + LPA(18:1(11Z)/0:0); enzyme: Dihydroxyacetone phosphate acyltransferase (GNPAT)
3. Docosahexaenoyl-CoA + LPA(18:1(11Z)/0:0) => Coenzyme A + PA(18:1(11Z)/22:6(4Z,7Z,10Z,13Z,16Z,19Z)); enzyme: 1-acyl-sn-glycerol-3-phosphate acyltransferase delta (AGPAT4)
4. Transport: PA(18:1(11Z)/22:6(4Z,7Z,10Z,13Z,16Z,19Z)) [Mitochondrial Outer Membrane] => PA(18:1(11Z)/22:6(4Z,7Z,10Z,13Z,16Z,19Z)) [Mitochondrial Inner Membrane]
5. Cytidine triphosphate + PA(18:1(11Z)/22:6(4Z,7Z,10Z,13Z,16Z,19Z)) => CDP-DG(18:1(11Z)/22:6(4Z,7Z,10Z,13Z,16Z,19Z)) + Pyrophosphate; enzyme: Phosphatidate cytidylyltransferase 2 (CDS2); EC 2.7.7.41
6. CDP-DG(18:1(11Z)/22:6(4Z,7Z,10Z,13Z,16Z,19Z)) + Glycerol 3-phosphate => Cytidine monophosphate + PGP(18:1(11Z)/22:6(4Z,7Z,10Z,13Z,16Z,19Z)); enzyme: CDP-diacylglycerol--glycerol-3-phosphate 3-phosphatidyltransferase, mitochondrial (PGS1); EC 2.7.8.5
7. Water + PGP(18:1(11Z)/22:6(4Z,7Z,10Z,13Z,16Z,19Z)) => Phosphate + PG(18:1(11Z)/22:6(4Z,7Z,10Z,13Z,16Z,19Z)); enzyme: Protein tyrosine phosphatase, mitochondrial 1 (PTPMT1)
8. CDP-DG(18:1(9Z)/18:2(9Z,12Z)) + PG(18:1(11Z)/22:6(4Z,7Z,10Z,13Z,16Z,19Z)) => Cytidine monophosphate + CL(18:1(11Z)/22:6(4Z,7Z,10Z,13Z,16Z,19Z)/18:1(9Z)/18:2(9Z,12Z)); enzyme: CRLS1 protein (CRLS1)

Linked pathways:
Glycolysis via Dihydroxyacetone phosphate

References:
PMID 22409430, PMID 16305752, PMID 19393038